One subsystem of BL7 (wtscott31/megasphaera-mjr8396c-gem), a genome-scale metabolic model of an organism or community that the file does not name: 5 reactions and 1 gene.

1. S-Adenosyl-L-methionine:unsaturated-phospholipid methyltransferase (cyclizing), EC 2.1.1.79
   S-Adenosyl-L-methionine + Phospholipid olefinic fatty acid => H+ + S-Adenosyl-homocysteine + Phospholipid cyclopropane fatty acid  (cytosol)
   Genes: APHX01000022_1_7

2. cyclopropane fatty acid synthase (Phosphatidylethanolamine, n-C16:0), EC 2.1.1.79
   2 S-Adenosyl-L-methionine + phosphatidylethanolamine dihexadec-9enoyl => 3 H+ + 2 S-Adenosyl-homocysteine + cyclopropane phosphatidylethanolamine dihexadec-9,10-cyclo-anoyl  (cytosol)
   Genes: APHX01000022_1_7

3. cyclopropane fatty acid synthase (Phosphatidylglycerol, n-C16:0), EC 2.1.1.79
   2 S-Adenosyl-L-methionine + Phosphatidylglycerol dihexadec-9-enoyl => 2 H+ + 2 S-Adenosyl-homocysteine + cyclopropane phosphatidylglycerol dihexadec-9,10-cyclo-anoyl  (cytosol)
   Genes: APHX01000022_1_7

4. cyclopropane fatty acid synthase (Phosphatidylethanolamine, n-C18:0), EC 2.1.1.79
   2 S-Adenosyl-L-methionine + phosphatidylethanolamine dioctadec-11-enoyl => 3 H+ + 2 S-Adenosyl-homocysteine + cyclopropane phosphatidylethanolamine dioctadec-11,12-cyclo-anoyl  (cytosol)
   Genes: APHX01000022_1_7

5. cyclopropane fatty acid synthase (Phosphatidylglycerol, n-C18:0), EC 2.1.1.79
   2 S-Adenosyl-L-methionine + Phosphatidylglycerol dioctadec-11-enoyl => 2 H+ + 2 S-Adenosyl-homocysteine + cyclopropane phosphatidylglycerol dioctadec-11,12-cyclo-anoyl  (cytosol)
   Genes: APHX01000022_1_7

Subsystem: cyclopropane fatty acid (CFA) biosynthesis